Path2Models BMID000000141381: Citrate cycle (TCA cycle)
Organism: Archaeoglobus veneficus (strain DSM 11195 / SNP6)
17 reactions and 39 genes.
The model assigns no subsystems; reactions are grouped by the KEGG pathway of their KEGG reaction, so a group may be only a fragment of its pathway. Arrows are two-way because the pipeline did not curate directions.

- H(+) + oxalatosuccinate(3-) <=> CO(2) + 2-oxoglutarate in the intracellular. oxalosuccinate carboxy-lyase (2-oxoglutarate-forming) (EC 1.1.1.41, 1.1.1.42, 4.1.1.-), encoded by icd or MetaCyc_GHD5_1344_MONOMER.
- NAD(+) + isocitrate(3-) <=> NADH(2-) + CO(2) + 2-oxoglutarate in the intracellular. Isocitrate:NAD+ oxidoreductase (decarboxylating) (EC 1.1.1.286, 1.1.1.41), encoded by icd.
- H(+) + CO(2) + reduced ferredoxin + acetyl-CoA(4-) <=> CoA + oxidized ferredoxin + pyruvate in the intracellular. pyruvate:ferredoxin 2-oxidoreductase (CoA-acetylating) (EC 1.2.7.-, 1.2.7.1), encoded by porB or porA or ARCVE_RS03935 or ARCVE_RS06000 or ARCVE_RS06005 or ARCVE_RS06010 or ARCVE_RS06015 or ARCVE_RS07660 or ARCVE_RS07665 or ARCVE_RS07670 or ARCVE_RS07675 or MetaCyc_GHD5_812_MONOMER or MetaCyc_GHD5_1235_MONOMER or MetaCyc_GHD5_1580_MONOMER or MetaCyc_GHD5_810_MONOMER or MetaCyc_GHD5_811_MONOMER or MetaCyc_GHD5_815_MONOMER or MetaCyc_GHD5_1234_MONOMER or MetaCyc_GHD5_1236_MONOMER or MetaCyc_GHD5_1237_MONOMER or MetaCyc_GHD5_1579_MONOMER or MetaCyc_GHD5_1581_MONOMER or MetaCyc_GHD5_1582_MONOMER.
- pyruvate + ATP + bicarbonate <=> H(+) + oxaloacetate + ADP + phosphate in the intracellular. Pyruvate:carbon-dioxide ligase (ADP-forming) (EC 6.4.1.1), encoded by ARCVE_RS00305 or MetaCyc_GHD5_64_MONOMER or MetaCyc_GHD5_1570_MONOMER.
- H2O + acetyl-CoA(4-) + oxaloacetate <=> H(+) + CoA + citrate in the intracellular. acetyl-CoA:oxaloacetate C-acetyltransferase (thioester-hydrolysing) (EC 2.3.3.1, 2.3.3.3, 4.1.3.7), encoded by ARCVE_RS10420 or MetaCyc_GHD5_2142_MONOMER.
- CoA + citrate + ATP <=> acetyl-CoA(4-) + oxaloacetate + ADP + phosphate in the intracellular. acetyl-CoA:oxaloacetate C-acetyltransferase [(pro-S)-carboxymethyl-forming, ADP-phosphorylating] (EC 2.3.3.8, 4.1.3.6), encoded by ARCVE_RS10420.
- dihydrolipoylprotein + acetyl-CoA(4-) <=> CoA + [Dihydrolipoyllysine-residue acetyltransferase] S-acetyldihydrolipoyllysine in the intracellular. acetyl-CoA:enzyme N6-(dihydrolipoyl)lysine S-acetyltransferase (EC 2.3.1.12), encoded by porB or porA or ARCVE_RS03935 or ARCVE_RS06000 or ARCVE_RS06005 or ARCVE_RS06010 or ARCVE_RS06015 or ARCVE_RS07660 or ARCVE_RS07665 or ARCVE_RS07670 or ARCVE_RS07675.
- H(+) + [Dihydrolipoyllysine-residue acetyltransferase] S-acetyldihydrolipoyllysine + Thiamine diphosphate <=> 2-Hydroxyethyl-ThPP + Enzyme N6-(lipoyl)lysine in the intracellular. R03270 (EC 1.2.4.1), encoded by porB or porA or ARCVE_RS03935 or ARCVE_RS06000 or ARCVE_RS06005 or ARCVE_RS06010 or ARCVE_RS06015 or ARCVE_RS07660 or ARCVE_RS07665 or ARCVE_RS07670 or ARCVE_RS07675.
- H(+) + H(+) + pyruvate + Thiamine diphosphate <=> CO(2) + 2-Hydroxyethyl-ThPP in the intracellular. pyruvate:thiamin diphosphate acetaldehydetransferase (decarboxylating) (EC 1.2.4.1, 2.2.1.6, 4.1.1.1), encoded by ARCVE_RS07075 or ilvN or porB or porA or ARCVE_RS03935 or ARCVE_RS06000 or ARCVE_RS06005 or ARCVE_RS06010 or ARCVE_RS06015 or ARCVE_RS07660 or ARCVE_RS07665 or ARCVE_RS07670 or ARCVE_RS07675.
- CO(2) + ADP + phosphoenolpyruvate <=> ATP + oxaloacetate in the intracellular. ATP:oxaloacetate carboxy-lyase (transphosphorylating;phosphoenolpyruvate-forming) (EC 4.1.1.49), encoded by ppcA.
- H(+) + NADH(2-) + oxaloacetate <=> NAD(+) + (S)-malate in the intracellular. (S)-malate:NAD+ oxidoreductase (EC 1.1.1.299, 1.1.1.37, 1.1.1.38), encoded by ARCVE_RS09380 or MetaCyc_GHD5_1928_MONOMER.
- H2O + fumarate(2-) <=> (S)-malate in the intracellular. (S)-malate hydro-lyase (fumarate-forming) (EC 4.2.1.2), encoded by ARCVE_RS07175 or ARCVE_RS07180 or MetaCyc_GHD5_1476_MONOMER or MetaCyc_GHD5_1477_MONOMER.
- H(+) + NADH(2-) + Enzyme N6-(lipoyl)lysine <=> dihydrolipoylprotein + NAD(+) in the intracellular. enzyme N6-(dihydrolipoyl)lysine:NAD+ oxidoreductase (EC 1.8.1.4), encoded by porB or porA or ARCVE_RS03935 or ARCVE_RS06000 or ARCVE_RS06005 or ARCVE_RS06010 or ARCVE_RS06015 or ARCVE_RS07660 or ARCVE_RS07665 or ARCVE_RS07670 or ARCVE_RS07675.
- H(+) + oxaloacetate + GTP <=> CO(2) + GDP(2-) + phosphoenolpyruvate in the intracellular. GTP:oxaloacetate carboxy-lyase (adding GTP;phosphoenolpyruvate-forming) (EC 4.1.1.32), encoded by ppcA.
- H(+) + CO(2) + phosphoenolpyruvate + IDP <=> ITP(3-) + oxaloacetate in the intracellular. ITP:oxaloacetate carboxy-lyase (adding ITP; phosphoenolpyruvate-forming) (EC 4.1.1.32, 4.1.1.49), encoded by ppcA.
- H2O + cis-aconitate(3-) <=> citrate in the intracellular. citrate hydro-lyase (cis-aconitate-forming) (EC 4.2.1.3, 4.2.1.4), no gene assigned.
- H(+) + oxalatosuccinate(3-) + NADPH <=> NADP(+) + isocitrate(3-) in the intracellular. Isocitrate:NADP+ oxidoreductase (EC 1.1.1.42), encoded by icd.